ModelinRefCondition_dgdg181_9_c (bgoli/cbmpy-dev): Arginine and proline metabolism
Organism: an organism or community that the file does not name
34 reactions.
The model file names no subsystems; reactions are grouped by the subsystem or pathway that their identifiers have in BiGG, VMH, KEGG or MetaCyc, so a group may be only a fragment of its pathway.

reaction | equation | compartment | EC | gene rule | PMID
L-hydroxyproline reductase (NADP) | 2 H+ + NADPH + L-1-Pyrroline-3-hydroxy-5-carboxylate ⇌ NADP+ + trans-4-Hydroxy-L-proline | cytosol | 1.5.1.12, 1.5.1.2 | - | -
L-hydroxyproline reductase (NAD) | 2 H+ + NADH + L-1-Pyrroline-3-hydroxy-5-carboxylate ⇌ NAD+ + trans-4-Hydroxy-L-proline | cytosol | 1.5.1.12, 1.5.1.2 | - | -
L-Proline,2-oxoglutarate:oxygen oxidoreductase (4-hydroxylating) (ER) | O2 + L-Proline + 2-Oxoglutarate ⇌ Succinate + CO2 + trans-4-Hydroxy-L-proline | cytosol | 1.14.11, 1.14.11.2 | - | -
Carbamate kinase | ATP + CO2 + Ammonium → ADP + 2 H+ + Carbamoyl phosphate | cytosol | - | - | -
ornithine carbamoyltransferase | Carbamoyl phosphate + Ornithine ⇌ H+ + Phosphate + L-Citrulline | cytosol | 2.1.3.3 | - | -
argininosuccinate synthase | ATP + L-Aspartate + L-Citrulline → H+ + Diphosphate + AMP + N(omega)-(L-Arginino)succinate | cytosol | 6.3.4.5 | - | -
argininosuccinate lyase | N(omega)-(L-Arginino)succinate ⇌ Fumarate + L-Arginine | cytosol | 4.3.2.1 | - | -
arginine decarboxylase | H+ + L-Arginine → CO2 + Agmatine | cytosol | 4.1.1.19 | - | -
agmatinase | H2O + Agmatine → Putrescine + Urea | cytosol | 3.5.3.11 | - | -
spermidine synthase | Putrescine + S-Adenosylmethioninamine → H+ + 5-Methylthioadenosine + Spermidine | cytosol | 2.5.1.16 | - | -
5'-methylthioadenosine phosphorylase | Phosphate + 5-Methylthioadenosine → Adenine + 5-Methylthio-5-deoxy-D-ribose 1-phosphate | cytosol | 2.4.2.28 | - | -
5-methylthioribose-1-phosphate isomerase | 5-Methylthio-5-deoxy-D-ribose 1-phosphate → 5-Methylthio-5-deoxy-D-ribulose 1-phosphate | cytosol | 5.3.1.23 | - | -
amidase | H2O + 4-Guanidinobutanamide → Ammonium + 4-Guanidinobutanoate | cytosol | 3.5.1.4 | - | -
4 Guanidinobutanoate | 4-Guanidinobutanal + NAD+ + H2O ⇌ 4-Guanidinobutanoate + NADH + H+ | cytosol | 1.2.1.54 | - | -
4-Guanidinobutanoate amidinohydrolase | 4-Guanidinobutanoate + H2O → 4-Aminobutanoate + Urea | cytosol | 3.5.3.7 | - | -
4-aminobutyrate transaminase | 4-Aminobutanoate + 2-Oxoglutarate → L-Glutamate + Succinic semialdehyde | cytosol | 2.6.1.19 | - | -
N-acetylglutamate synthase | Acetyl-CoA + L-Glutamate → H+ + N-Acetyl-L-glutamate + CoA | cytosol | 2.3.1.1 | - | -
acetylglutamate kinase | ATP + N-Acetyl-L-glutamate → ADP + N-Acetyl-L-glutamyl 5-phosphate | cytosol | 2.7.2.8 | - | -
N-acetyl-g-glutamyl-phosphate reductase | NADP+ + Phosphate + N-Acetyl-L-glutamate 5-semialdehyde ⇌ H+ + NADPH + N-Acetyl-L-glutamyl 5-phosphate | cytosol | 1.2.1.38 | - | -
acetylornithine transaminase | N2-Acetyl-L-ornithine + 2-Oxoglutarate ⇌ L-Glutamate + N-Acetyl-L-glutamate 5-semialdehyde | cytosol | 2.6.1.11 | - | -
glutamate 5-kinase | ATP + L-Glutamate → ADP + L-Glutamate 5-phosphate | cytosol | 2.7.2.11 | - | -
glutamate-5-semialdehyde dehydrogenase | H+ + NADPH + L-Glutamate 5-phosphate → NADP+ + Phosphate + L-Glutamate 5-semialdehyde | cytosol | 1.2.1.41 | - | -
L-glutamate 5-semialdehyde dehydratase (spontaneous) | L-Glutamate 5-semialdehyde → H+ + H2O + 1-Pyrroline-5-carboxylate | cytosol | - | - | -
pyrroline-5-carboxylate reductase(nadph) | 2 H+ + NADPH + 1-Pyrroline-5-carboxylate → NADP+ + L-Proline | cytosol | 1.5.1.2 | - | -
Proline dehydrogenase | FAD [cytosol] + L-Proline [cytosol] → H+ [cytosol] + FADH2 [extracellular space] + 1-Pyrroline-5-carboxylate [cytosol] | several | 1.5.-.-, 1.5.99.8 | - | -
1-pyrroline-5-carboxylate dehydrogenase | NAD+ + 2 H2O + 1-Pyrroline-5-carboxylate → H+ + NADH + L-Glutamate | cytosol | 1.2.1.88, 1.5.1.12 | - | -
pyrroline-5-carboxylate reductase(nadh) | 2 H+ + NADH + 1-Pyrroline-5-carboxylate → NAD+ + L-Proline | cytosol | 1.5.1.2, 1.5.99.8 | - | -
N4-Acetylaminobutanal_NAD+ oxidoreductase | NAD+ + H2O + N4-Acetylaminobutanal → 2 H+ + NADH + 4-Acetamidobutanoate | cytosol | 1.2.1.3 | - | -
ornithine transaminase | 2-Oxoglutarate + Ornithine → L-Glutamate + L-Glutamate 5-semialdehyde | cytosol | 2.6.1.13 | - | -
Aminobutyraldehyde dehydrogenase | NAD+ + H2O + 4-Aminobutanal → 2 H+ + NADH + 4-Aminobutanoate | cytosol | 1.2.1.-, 1.2.1.19, 1.2.1.3 | - | -
adenosylmethionine decarboxylase | H+ + S-Adenosyl-L-methionine → CO2 + S-Adenosylmethioninamine | cytosol | 4.1.1.50 | - | -
carbamoyl-phosphate synthase (glutamine-hydrolysing) | 2 ATP + H2O + Bicarbonate + L-Glutamine → 2 ADP + 2 H+ + Phosphate + L-Glutamate + Carbamoyl phosphate | cytosol | 6.3.5.5 | - | -
L-1-pyrroline-3-hydroxy-5-carboxylate dehydrogenase | NAD+ + 2 H2O + L-1-Pyrroline-3-hydroxy-5-carboxylate → H+ + NADH + L-erythro-4-Hydroxyglutamate | cytosol | 1.2.1.88, 1.5.1, 1.5.1.12 | - | -
L-erythro-4-Hydroxyglutamate_2-oxoglutarate aminotransferase | 2-Oxoglutarate + L-erythro-4-Hydroxyglutamate → L-Glutamate + 4-Hydroxy-2-oxoglutarate | cytosol | 2.6.1.23 | - | -